One subsystem of Lactobacillus oris DSM 4864 (Tjmoutinho/Lactobacillus), a genome-scale metabolic model of Limosilactobacillus oris DSM 4864: 10 reactions and 19 genes.
The model file names no subsystems; reactions are grouped by the subsystem or pathway that their identifiers have in BiGG, VMH, KEGG or MetaCyc, so a group may be only a fragment of its pathway.

- ATP + D-Ribulose <=> ADP + H+ + D-Ribulose5-phosphate in the cytosol. ATP:D-ribulose 5-phosphotransferase (EC 2.7.1.16, 2.7.1.47), encoded by 1423779_._3_._peg_._1807 or 1423779_._3_._peg_._203.
- Xylose <=> D-Lyxulose in the cytosol. D-xylose aldose-ketose-isomerase (EC 5.3.1.5), encoded by 1423779_._3_._peg_._521 or (1423779_._3_._peg_._1870 or 1423779_._3_._peg_._652 or 1423779_._3_._peg_._903).
- ATP + D-Lyxulose <=> ADP + H+ + D-Xylulose5-phosphate in the cytosol. ATP:D-xylulose 5-phosphotransferase (EC 2.7.1.17), encoded by 1423779_._3_._peg_._1064 or 1423779_._3_._peg_._522.
- L-ribulose-5-phosphate <=> D-Xylulose5-phosphate in the cytosol. L-ribulose-5-phosphate 4-epimerase (EC 5.1.3.4), encoded by 1423779_._3_._peg_._1808.
- UTP + Glucose-1-phosphate <=> PPi + UDP-glucose in the cytosol. UTP:alpha-D-glucose-1-phosphate uridylyltransferase (EC 2.7.7.9), encoded by 1423779_._3_._peg_._849.
- NADP + L-Lyxitol <=> NADPH + H+ + L-Arabinose in the cytosol. L-Arabitol:NADP+ 1-oxidoreductase (EC 1.1.1.21), encoded by 1423779_._3_._peg_._1051 or 1423779_._3_._peg_._144 or 1423779_._3_._peg_._1710 or 1423779_._3_._peg_._1813 or 1423779_._3_._peg_._61.
- L-Arabinose <=> L-Ribulose in the cytosol. L-Arabinose aldose-ketose-isomerase (EC 5.3.1.4), encoded by 1423779_._3_._peg_._1811.
- ATP + L-Ribulose <=> ADP + H+ + L-ribulose-5-phosphate in the cytosol. ATP:L-ribulose 5-phosphotransferase (EC 2.7.1.16), encoded by 1423779_._3_._peg_._1807.
- L-ribulose-5-phosphate <=> L-Xylulose 5-phosphate in the cytosol. L-ribulose-5-phosphate 3-epimerase (EC 5.-.-.-, 5.1.3.1, 5.1.3.22), encoded by 1423779_._3_._peg_._1054 or 1423779_._3_._peg_._1980.
- L-Xylulose 1-phosphate <=> Glycerone-phosphate + Glycolaldehyde in the cytosol. L-xylulose 1-phosphate glycolaldehyde-lyase (glycerone-phosphate-forming) (EC 4.1.2.19), encoded by 1423779_._3_._peg_._306.

Genes: 1423779_._3_._peg_._1064, 1423779_._3_._peg_._522, 1423779_._3_._peg_._1808, 1423779_._3_._peg_._1807, 1423779_._3_._peg_._203, 1423779_._3_._peg_._1811, 1423779_._3_._peg_._521, 1423779_._3_._peg_._1870, 1423779_._3_._peg_._652, 1423779_._3_._peg_._903, 1423779_._3_._peg_._849, 1423779_._3_._peg_._1054, 1423779_._3_._peg_._1980, 1423779_._3_._peg_._1051, 1423779_._3_._peg_._144, 1423779_._3_._peg_._1710, 1423779_._3_._peg_._1813, 1423779_._3_._peg_._61, 1423779_._3_._peg_._306

Subsystem: Pentose and glucuronate interconversions